Tyrosine metabolism in Helicobacter pylori Hp P 25d
Subsystem of AGORA2 Helicobacter pylori Hp P 25d, a genome-scale metabolic model of Helicobacter pylori Hp P 25d, version 2.01. It holds 6 reactions and 7 genes.
Reactions are grouped by the subsystem they have in other AGORA2 strains.

- 3,4-Dihydroxymandelaldehyde + H+ + NADH <-> 3,4-Dihydroxyphenylethyleneglycol + NAD+ in the cytoplasm. 3, 4-Dihydroxyphenylethyleneglycol:NAD+ Oxidoreductase (EC 1.1.1.1), encoded by AYS40_RS00700 or AYS40_RS03790.
- L-Arogenate + NAD+ <-> CO2 + NADH + L-tyrosine in the cytoplasm. Arogenate dehydrogenase (NAD+) (EC 1.3.1.43), encoded by 992112.3.1657_24.peg.
- 2-Oxoglutarate + L-tyrosine <-> 3-(4-hydroxyphenyl)pyruvate + L-glutamate in the cytoplasm. Tyrosine Transaminase (EC 2.6.1.1, 2.6.1.5, 2.6.1.57, 2.6.1.9), encoded by 992112.3.1063_10_21.peg.
- NAD+ + Prephenate -> 3-(4-hydroxyphenyl)pyruvate + CO2 + NADH in the cytoplasm. prephenate dehydrogenase (EC 1.3.1.12), encoded by 992112.3.1657_24.peg.
- NADP+ + Prephenate -> 3-(4-hydroxyphenyl)pyruvate + CO2 + NADPH in the cytoplasm. PrephenateNADP+ oxidoreductase(decarboxylating) (EC 1.3.1.13), encoded by AYS40_RS07935 or WP_000643460.1.
- ATP + H+ + Protein tyrosine <-> Protein Tyrosine Phosphate + ADP in the cytoplasm. ATP:[protein]-L-tyrosine O-phosphotransferase (receptor-type), encoded by WP_001168563.1.